Histidine metabolism in an organism or community that the file does not name
Subsystem of conversion (BioSystemsUM/merlinv4_paper), a genome-scale metabolic model of an organism or community that the file does not name. It holds 11 reactions and 8 genes.
The model file names no subsystems; reactions are grouped by the subsystem or pathway that their identifiers have in BiGG, VMH, KEGG or MetaCyc, so a group may be only a fragment of its pathway.

- ATP C10H12N5O13P3_C10H12N5O13P3 + Alpha-D-Ribose 5-phosphate_C5H9O8P ⇌ AMP C10H12N5O7P_C10H12N5O7P + 5-Phospho-alpha-D-ribose 1-diphosphate_C5H8O14P3 + H+_H in the 4. Alpha-D-Ribose5-phosphate+ATPC10H12N5O13P3<=>AMPC10H12N5O7P+H++5-Phospho-alpha-D-ribose1-diphosphate (EC 2.7.6.1), encoded by SYNPCC7942_RS10710.
- ATP C10H12N5O13P3_C10H12N5O13P3 + 5-Phospho-alpha-D-ribose 1-diphosphate_C5H8O14P3 → Diphosphate_HO7P2 + 1-(5-Phosphoribosyl)-ATP_C15H19N5O20P4 in the 4. ATPC10H12N5O13P3+5-Phospho-alpha-D-ribose1-diphosphate=>Diphosphate+1-(5-Phosphoribosyl)-ATP (EC 2.4.2.17), encoded by SYNPCC7942_RS04060.
- H2O H2O_H2O + 1-(5-Phosphoribosyl)-ATP_C15H19N5O20P4 → Diphosphate_HO7P2 + 1-(5-Phosphoribosyl)-AMP_C15H19N5O14P2 + H+_H in the 4. H2OH2O+1-(5-Phosphoribosyl)-ATP=>Diphosphate+1-(5-Phosphoribosyl)-AMP+H+ (EC 3.6.1.31), encoded by SYNPCC7942_RS10115.
- H2O H2O_H2O + 1-(5-Phosphoribosyl)-AMP_C15H19N5O14P2 → 1-(5-Phosphoribosyl)-5-[(5-phosphoribosylamino)methylideneamino]imidazole-4-carboxamide_C15H21N5O15P2 in the 4. 1-(5-Phosphoribosyl)-AMP+H2OH2O=>1-(5-Phosphoribosyl)-5-[(5-phosphoribosylamino)methylideneamino]imidazole-4-carboxamide (EC 3.5.4.19), encoded by SYNPCC7942_RS10115.
- 1-(5-Phosphoribosyl)-5-[(5-phosphoribosylamino)methylideneamino]imidazole-4-carboxamide_C15H21N5O15P2 → 5-[(5-phospho-1-deoxyribulos-1-ylamino)methylideneamino]-1-(5-phosphoribosyl)imidazole-4-carboxamide_C15H21N5O15P2 in the 4. 1-(5-Phosphoribosyl)-5-[(5-phosphoribosylamino)methylideneamino]imidazole-4-carboxamide=>5-[(5-phospho-1-deoxyribulos-1-ylamino)methylideneamino]-1-(5-phosphoribosyl)imidazole-4-carboxamide (EC 5.3.1.16), encoded by SYNPCC7942_RS09280.
- 5-[(5-phospho-1-deoxyribulos-1-ylamino)methylideneamino]-1-(5-phosphoribosyl)imidazole-4-carboxamide_C15H21N5O15P2 + L-Glutamine_C5H10N2O3 → 5-Amino-1-(5-Phospho-D-ribosyl)imidazole-4-carboxamide_C9H13N4O8P + D-erythro-1-(Imidazol-4-yl)glycerol 3-phosphate_C6H9N2O6P + H+_H + L-Glutamate_C5H8NO4 in the 4. L-Glutamine+5-[(5-phospho-1-deoxyribulos-1-ylamino)methylideneamino]-1-(5-phosphoribosyl)imidazole-4-carboxamide=>5-Amino-1-(5-Phospho-D-ribosyl)imidazole-4-carboxamide+H++L-Glutamate+D-erythro-1-(Imidazol-4-yl)glycerol3-phosphate (EC 2.4.2.-, 4.1.3.-, 4.3.2.), encoded by SYNPCC7942_RS10580.
- D-erythro-1-(Imidazol-4-yl)glycerol 3-phosphate_C6H9N2O6P → H2O H2O_H2O + 3-(Imidazol-4-yl)-2-oxopropyl phosphate_C6H7N2O5P in the 4. D-erythro-1-(Imidazol-4-yl)glycerol3-phosphate=>3-(Imidazol-4-yl)-2-oxopropylphosphate+H2OH2O (EC 4.2.1.19), encoded by SYNPCC7942_RS00635.
- 3-(Imidazol-4-yl)-2-oxopropyl phosphate_C6H7N2O5P + L-Glutamate_C5H8NO4 ⇌ L-Histidinol phosphate_C6H11N3O4P + 2-Oxoglutarate_C5H4O5 in the 4. 3-(Imidazol-4-yl)-2-oxopropylphosphate+L-Glutamate<=>L-Histidinolphosphate+2-Oxoglutarate (EC 2.6.1.9), encoded by SYNPCC7942_RS05290.
- H2O H2O_H2O + L-Histidinol phosphate_C6H11N3O4P → Phosphate_HO4P + L-Histidinol_C6H12N3O in the 4. L-Histidinolphosphate+H2OH2O=>L-Histidinol+Phosphate (EC 3.1.3.15), no gene assigned.
- L-Histidinol_C6H12N3O + Nicotinamide adenine dinucleotide_C21H26N7O14P2 → Nicotinamide adenine dinucleotide - reduced_C21H27N7O14P2 + L-histidinal_C6H10N3O + H+_H in the 4. L-Histidinol+Nicotinamideadeninedinucleotide=>H++L-histidinal+Nicotinamideadeninedinucleotide-reduced, encoded by SYNPCC7942_RS07765.
- H2O H2O_H2O + L-histidinal_C6H10N3O + Nicotinamide adenine dinucleotide_C21H26N7O14P2 → Nicotinamide adenine dinucleotide - reduced_C21H27N7O14P2 + 2 H+_H + L-Histidine_C6H9N3O2 in the 4. Nicotinamideadeninedinucleotide+L-histidinal+H2OH2O=>H++Nicotinamideadeninedinucleotide-reduced+L-Histidine, encoded by SYNPCC7942_RS07765.

Genes: SYNPCC7942_RS10115, SYNPCC7942_RS10580, SYNPCC7942_RS10710, SYNPCC7942_RS09280, SYNPCC7942_RS04060, SYNPCC7942_RS00635, SYNPCC7942_RS07765, SYNPCC7942_RS05290